Pathway: Cysteine and methionine metabolism - Helicobacter pylori SNT49
KEGG pathway hen00270
Organism: Helicobacter pylori SNT49 (Prokaryotes > Bacteria > Campylobacterota > Helicobacter)
Genes are placed on KEGG's reference pathway by orthology. The organism may not use every step.
Class: Metabolism > Amino acid metabolism

Cysteine biosynthesis, serine => cysteine (module M00021, complete in this genome):
1. L-Serine <=> O-Acetyl-L-serine. L-Serine + Acetyl-CoA <=> O-Acetyl-L-serine + CoA (R00586, EC 2.3.1.30). Catalysed by serine O-acetyltransferase: HPSNT_06055.
2. O-Acetyl-L-serine + Hydrogen sulfide => L-Cysteine. O-Acetyl-L-serine + Hydrogen sulfide <=> L-Cysteine + Acetate (R00897, EC 2.5.1.47). Catalysed by cysteine synthase: HPSNT_00710.

Methionine biosynthesis, aspartate => homoserine => methionine (module M00017, partly present):
1. L-Aspartate => 4-Phospho-L-aspartate. ATP + L-Aspartate <=> ADP + 4-Phospho-L-aspartate (R00480, EC 2.7.2.4). Catalysed by aspartate kinase: HPSNT_06160.
2. 4-Phospho-L-aspartate => L-Aspartate 4-semialdehyde. L-Aspartate 4-semialdehyde + Orthophosphate + NADP+ <=> 4-Phospho-L-aspartate + NADPH + H+ (R02291, EC 1.2.1.11). Catalysed by aspartate-semialdehyde dehydrogenase: HPSNT_05935.
3. L-Aspartate 4-semialdehyde <=> L-Homoserine. L-Homoserine + NAD+ <=> L-Aspartate 4-semialdehyde + NADH + H+ (R01773, EC 1.1.1.3). Catalysed by homoserine dehydrogenase: HPSNT_04260. Alternatively: L-Homoserine + NADP+ <=> L-Aspartate 4-semialdehyde + NADPH + H+ (R01775, EC 1.1.1.3). Catalysed by homoserine dehydrogenase: HPSNT_04260.
4. L-Homoserine <=> O-Succinyl-L-homoserine. Reaction R01777. No gene is listed for this step.
5. O-Succinyl-L-homoserine => L-Cystathionine. Reaction R03260. No gene is listed for this step.
6. From the product of step 3: L-Homoserine => O-Phospho-L-homoserine. ATP + L-Homoserine <=> ADP + O-Phospho-L-homoserine (R01771, EC 2.7.1.39). Catalysed by homoserine kinase: HPSNT_02135.
7. O-Phospho-L-homoserine => L-Cystathionine. Reaction R13363. No gene is listed for this step.
8. L-Cystathionine => L-Homocysteine. L-Cystathionine + H2O <=> L-Homocysteine + Ammonia + Pyruvate (R01286, EC 4.4.1.13). Catalysed by cysteine-S-conjugate beta-lyase: HPSNT_00705.
9. L-Homocysteine => L-Methionine. Reaction R00946 or R04405. No gene is listed for this step.

Methionine degradation (module M00035, partly present):
1. L-Methionine => S-Adenosyl-L-methionine. Orthophosphate + Diphosphate + S-Adenosyl-L-methionine <=> ATP + L-Methionine + H2O (R00177, EC 2.5.1.6). Catalysed by S-adenosylmethionine synthetase: HPSNT_01165.
2. S-Adenosyl-L-methionine => S-Adenosyl-L-homocysteine. S-Adenosyl-L-methionine + DNA cytosine <=> S-Adenosyl-L-homocysteine + 5-Methylcytosine in DNA (R04858, EC 2.1.1.37). Catalysed by DNA (cytosine-5)-methyltransferase 1: HPSNT_00235, HPSNT_05575, HPSNT_02480, HPSNT_04400.
3. S-Adenosyl-L-homocysteine => L-Homocysteine. Reaction R00192. No gene is listed for this step.
4. L-Serine + L-Homocysteine => L-Cystathionine. Reaction R01290. No gene is listed for this step.

Further reactions:
- S-Adenosylmethioninamine => 5'-Methylthioadenosine. S-Adenosylmethioninamine + Putrescine <=> 5'-Methylthioadenosine + Spermidine (R01920, EC 2.5.1.16). Catalysed by spermidine synthase: speE (HPSNT_04315).
- 5'-Methylthioadenosine => 5-Methylthio-D-ribose. 5'-Methylthioadenosine + H2O <=> Adenine + 5-Methylthio-D-ribose (R01401, EC 3.2.2.9). Catalysed by adenosylhomocysteine/aminodeoxyfutalosine nucleosidase: HPSNT_00615.
- S-Adenosyl-L-homocysteine => S-Ribosyl-L-homocysteine. S-Adenosyl-L-homocysteine + H2O <=> S-Ribosyl-L-homocysteine + Adenine (R00194, EC 3.2.2.9). Catalysed by adenosylhomocysteine/aminodeoxyfutalosine nucleosidase: HPSNT_00615.
- S-Ribosyl-L-homocysteine => L-Homocysteine. S-Ribosyl-L-homocysteine <=> (S)-4,5-Dihydroxypentane-2,3-dione + L-Homocysteine (R01291, EC 4.4.1.21). Catalysed by S-ribosylhomocysteine lyase: HPSNT_00700.
- 2-Oxobutanoate <=> (S)-2-Aminobutanoate. (S)-2-Aminobutanoate + 2-Oxoglutarate <=> 2-Oxobutanoate + L-Glutamate (R10991, EC 2.6.1.42). Catalysed by branched-chain amino acid aminotransferase: HPSNT_07265.
- L-Cysteine <=> Pyruvate. L-Cysteine + H2O <=> Hydrogen sulfide + Pyruvate + Ammonia (R00782, EC 4.4.1.13). Catalysed by cysteine-S-conjugate beta-lyase: HPSNT_00705.
- 3-Sulfino-L-alanine => 3-Sulfinylpyruvate. 3-Sulfino-L-alanine + 2-Oxoglutarate <=> 3-Sulfinylpyruvate + L-Glutamate (R02619, EC 2.6.1.1). Catalysed by aspartate aminotransferase: HPSNT_03470.
- L-Cysteine <=> Mercaptopyruvate. L-Cysteine + 2-Oxoglutarate <=> Mercaptopyruvate + Glutamate (R00896, EC 2.6.1.1). Catalysed by aspartate aminotransferase: HPSNT_03470.
- L-Cysteate <=> 3-Sulfopyruvate. L-Cysteate + 2-Oxoglutarate <=> 3-Sulfopyruvate + L-Glutamate (R02433, EC 2.6.1.1). Catalysed by aspartate aminotransferase: HPSNT_03470.
- L-Cystine => Thiocysteine. L-Cystine + H2O <=> Pyruvate + Ammonia + Thiocysteine (R02408, EC 4.4.1.13). Catalysed by cysteine-S-conjugate beta-lyase: HPSNT_00705.
- L-Serine => Dehydroalanine. L-Serine <=> Dehydroalanine + H2O (R00590, EC 4.3.1.17). Catalysed by L-serine dehydratase: HPSNT_00815.
- 3-Phosphonooxypyruvate <=> 3-Phospho-D-glycerate. 3-Phospho-D-glycerate + NAD+ <=> 3-Phosphonooxypyruvate + NADH + H+ (R01513, EC 1.1.1.95). Catalysed by D-3-phosphoglycerate dehydrogenase / 2-oxoglutarate reductase: HPSNT_05240.
- O-Phospho-L-serine => L-Cysteine. O-Phospho-L-serine + Hydrogen sulfide <=> L-Cysteine + Orthophosphate (R07274, EC 2.5.1.47). Catalysed by cysteine synthase: HPSNT_00710.

Modules complete in this genome:
- Cysteine biosynthesis, serine => cysteine (M00021)
